Cardiolipin Biosynthesis CL(18:1(11Z)/18:1(11Z)/22:5(4Z,7Z,10Z,13Z,16Z)/20:4(5Z,8Z,11Z,14Z)) (SMP0070478, PW071494)

Organism: Mus musculus
Category: Metabolic

Description
Cardiolipin (CL) is an important component of the inner mitochondrial membrane where it constitutes about 20% of the total lipid composition. It is essential for the optimal function of numerous enzymes that are involved in mitochondrial energy metabolism (Wikipedia). Cardiolipin biosynthesis occurs mainly in the mitochondria, but there also exists an alternative synthesis route for CDP-diacylglycerol that takes place in the endoplasmic reticulum. This second route may supplement this pathway. All membrane-localized enzymes are coloured dark green in the image. First, dihydroxyacetone phosphate (or glycerone phosphate) from glycolysis is used by the cytosolic enzyme glycerol-3-phosphate dehydrogenase [NAD(+)] to synthesize sn-glycerol 3-phosphate. Second, the mitochondrial outer membrane enzyme glycerol-3-phosphate acyltransferase esterifies an acyl-group to the sn-1 position of sn-glycerol 3-phosphate to form 1-acyl-sn-glycerol 3-phosphate (lysophosphatidic acid or LPA). Third, the enzyme 1-acyl-sn-glycerol-3-phosphate acyltransferase converts LPA into phosphatidic acid (PA or 1,2-diacyl-sn-glycerol 3-phosphate) by esterifying an acyl-group to the sn-2 position of the glycerol backbone. PA is then transferred to the inner mitochondrial membrane to continue cardiolipin synthesis. Fourth, magnesium-dependent phosphatidate cytidylyltransferase catalyzes the conversion of PA into CDP-diacylglycerol. Fifth, CDP-diacylglycerol--glycerol-3-phosphate 3-phosphatidyltransferase synthesizes phosphatidylglycerophosphate (PGP). Sixth, phosphatidylglycerophosphatase and protein-tyrosine phosphatase dephosphorylates PGP to form phosphatidylglycerol (PG). Last, cardiolipin synthase catalyzes the synthesis of cardiolipin by transferring a phosphatidyl group from a second CDP-diacylglycerol to PG. It requires a divalent metal cation cofactor.

Steps
1. NADH + Dihydroxyacetone phosphate + Hydrogen Ion => NAD + Glycerol 3-phosphate; catalyst: Glycerol-3-phosphate dehydrogenase [NAD(+)], cytoplasmic (Gpd1)
2. Glycerol 3-phosphate + cis-Vaccenoyl-CoA => Coenzyme A + LPA(18:1(11Z)/0:0); catalyst: Glycerol-3-phosphate acyltransferase 1, mitochondrial (Gpam)
3. LPA(18:1(11Z)/0:0) + cis-Vaccenoyl-CoA => Coenzyme A + PA(18:1(11Z)/18:1(11Z)); catalyst: 1-acyl-sn-glycerol-3-phosphate acyltransferase epsilon (Agpat5)
4. Transport: PA(18:1(11Z)/18:1(11Z)) [Mitochondrial Outer Membrane] => PA(18:1(11Z)/18:1(11Z)) [Mitochondrial Inner Membrane]
5. Cytidine triphosphate + PA(18:1(11Z)/18:1(11Z)) => Pyrophosphate + CDP-DG(18:1(11Z)/18:1(11Z)); catalyst: Phosphatidate cytidylyltransferase 2 (Cds2); EC 2.7.7.41
6. CDP-DG(18:1(11Z)/18:1(11Z)) + Glycerol 3-phosphate => Cytidine monophosphate + PGP(18:1(11Z)/18:1(11Z)); catalyst: CDP-diacylglycerol--glycerol-3-phosphate 3-phosphatidyltransferase, mitochondrial (Pgs1); EC 2.7.8.5
7. Water + PGP(18:1(11Z)/18:1(11Z)) => Phosphate + PG(18:1(11Z)/18:1(11Z)); catalyst: Phosphatidylglycerophosphatase and protein-tyrosine phosphatase 1 (Ptpmt1)
8. CDP-DG(22:5(4Z,7Z,10Z,13Z,16Z)/20:4(5Z,8Z,11Z,14Z)) + PG(18:1(11Z)/18:1(11Z)) => Cytidine monophosphate + CL(18:1(11Z)/18:1(11Z)/22:5(4Z,7Z,10Z,13Z,16Z)/20:4(5Z,8Z,11Z,14Z)); catalyst: Cardiolipin synthase (CMP-forming) (Crls1)

Linked pathways
Glycolysis via Dihydroxyacetone phosphate

Proteins
Glycerol-3-phosphate acyltransferase 1, mitochondrial (Gpam, Q61586); Phosphatidylglycerophosphatase and protein-tyrosine phosphatase 1 (Ptpmt1, Q66GT5); CDP-diacylglycerol--glycerol-3-phosphate 3-phosphatidyltransferase, mitochondrial (Pgs1, Q8BHF7); Phosphatidate cytidylyltransferase 2 (Cds2, Q99L43); 1-acyl-sn-glycerol-3-phosphate acyltransferase epsilon (Agpat5, Q9D1E8); Cardiolipin synthase (CMP-forming) (Crls1, Q80ZM8); Glycerol-3-phosphate dehydrogenase [NAD(+)], cytoplasmic (Gpd1, P13707)

Metabolites
CDP-DG(18:1(11Z)/18:1(11Z)); CDP-DG(22:5(4Z,7Z,10Z,13Z,16Z)/20:4(5Z,8Z,11Z,14Z)); CL(18:1(11Z)/18:1(11Z)/22:5(4Z,7Z,10Z,13Z,16Z)/20:4(5Z,8Z,11Z,14Z)); Coenzyme A; Cytidine monophosphate; Cytidine triphosphate; Dihydroxyacetone phosphate; Glycerol 3-phosphate; Hydrogen Ion; LPA(18:1(11Z)/0:0); NAD; NADH; PA(18:1(11Z)/18:1(11Z)); PG(18:1(11Z)/18:1(11Z)); PGP(18:1(11Z)/18:1(11Z)); Phosphate; Pyrophosphate; Water; cis-Vaccenoyl-CoA